BIFADO (manuelgloeckler/ncmw): Tyrosine, Tryptophan, and Phenylalanine
Organism: an organism or community that the file does not name
18 reactions and 16 genes.

- 2-Oxoglutarate_C5H6O5 + L-Phenylalanine_C9H11NO2 → L-Glutamate_C5H9NO4 + Phenylpyruvate_C9H8O3 in the cytosol. phenylalanine transaminase, encoded by BIFADO_00411 and BIFADO_02243. Closed in the default model.
- 2-Oxoglutarate_C5H6O5 + L-Tyrosine_C9H11NO3 ⇌ L-Glutamate_C5H9NO4 + 3-(4-Hydroxyphenyl)pyruvate_C9H8O4 in the cytosol. tyrosine transaminase (EC 2.6.1.1, 2.6.1.5, 2.6.1.57), encoded by BIFADO_00411 and BIFADO_02243.
- H2O_H2O + NAD+_C21H27N7O14P2 + L-Phenylalanine_C9H11NO2 ⇌ H+ + Ammonium_H3N + NADH_C21H29N7O14P2 + Phenylpyruvate_C9H8O3 in the cytosol. phenylalanine dehydrogenase, encoded by BIFADO_00411 and BIFADO_02243.
- L-Serine_C3H7NO3 + C'-(3-Indolyl)-glycerol 3-phosphate_C11H12NO6P → H2O_H2O + Glyceraldehyde 3-phosphate_C3H7O6P + L-Tryptophan_C11H12N2O2 in the cytosol. tryptophan synthase (indoleglycerol phosphate) (EC 4.2.1.20), encoded by BIFADO_01209 and BIFADO_01210.
- H2O_H2O + Phosphoenolpyruvate_C3H5O6P + D-Erythrose 4-phosphate_C4H9O7P → Phosphate_H3O4P + 2-Dehydro-3-deoxy-D-arabino-heptonate 7-phosphate_C7H13O10P in the cytosol. 3-deoxy-D-arabino-heptulosonate 7-phosphate synthetase (EC 2.5.1.54), encoded by BIFADO_00511 and BIFADO_00512.
- 2-Dehydro-3-deoxy-D-arabino-heptonate 7-phosphate_C7H13O10P → Phosphate_H3O4P + 3-Dehydroquinate_C7H10O6 in the cytosol. 3-dehydroquinate synthase (EC 4.2.3.4), encoded by BIFADO_01309.
- 3-Dehydroquinate_C7H10O6 → H2O_H2O + 3-Dehydroshikimate_C7H8O5 in the cytosol. 3-dehydroquinate dehydratase, irreversible (EC 4.2.1.10), encoded by BIFADO_01308.
- H+ + NADPH_C21H30N7O17P3 + 3-Dehydroshikimate_C7H8O5 ⇌ NADP+_C21H28N7O17P3 + Shikimate_C7H10O5 in the cytosol. shikimate dehydrogenase (EC 1.1.1.25), encoded by BIFADO_01145.
- ATP_C10H16N5O13P3 + Shikimate_C7H10O5 → ADP_C10H15N5O10P2 + H+ + Shikimate 5-phosphate_C7H11O8P in the cytosol. shikimate kinase (EC 2.7.1.71), encoded by BIFADO_01309.
- Phosphoenolpyruvate_C3H5O6P + Shikimate 5-phosphate_C7H11O8P ⇌ Phosphate_H3O4P + 5-O-(1-Carboxyvinyl)-3-phosphoshikimate_C10H13O10P in the cytosol. 3-phosphoshikimate 1-carboxyvinyltransferase (EC 2.5.1.19), encoded by BIFADO_01332.
- 5-O-(1-Carboxyvinyl)-3-phosphoshikimate_C10H13O10P → Phosphate_H3O4P + chorismate_C10H10O6 in the cytosol. chorismate synthase (EC 4.2.3.5), encoded by BIFADO_01310.
- L-Glutamine_C5H10N2O3 + chorismate_C10H10O6 → H+ + Pyruvate_C3H4O3 + L-Glutamate_C5H9NO4 + Anthranilate_C7H6NO2 in the cytosol. anthranilate synthase (EC 4.1.3.27), encoded by BIFADO_01211.
- 5-Phospho-alpha-D-ribose 1-diphosphate_C5H13O14P3 + Anthranilate_C7H6NO2 → Diphosphate_H4O7P2 + N-(5-Phospho-D-ribosyl)anthranilate_C12H13NO9P in the cytosol. anthranilate phosphoribosyltransferase (EC 2.4.2.18), encoded by BIFADO_02110.
- chorismate_C10H10O6 → Prephenate_C10H10O6 in the cytosol. chorismate mutase (EC 5.4.99.5), encoded by BIFADO_01691 and BIFADO_02166.
- NAD+_C21H27N7O14P2 + Prephenate_C10H10O6 → CO2_CO2 + NADH_C21H29N7O14P2 + 3-(4-Hydroxyphenyl)pyruvate_C9H8O4 in the cytosol. prephenate dehydrogenase (EC 1.3.1.12), encoded by BIFADO_02165.
- H+ + Prephenate_C10H10O6 → H2O_H2O + CO2_CO2 + Phenylpyruvate_C9H8O3 in the cytosol. prephenate dehydratase (EC 4.2.1.51), encoded by BIFADO_02166.
- C'-(3-Indolyl)-glycerol 3-phosphate_C11H12NO6P → Glyceraldehyde 3-phosphate_C3H7O6P + Indole_C8H7N in the cytosol. tryptophan synthase (indoleglycerol phosphate) (EC 4.2.1.20), encoded by BIFADO_01209 and BIFADO_01210.
- L-Serine_C3H7NO3 + Indole_C8H7N → H2O_H2O + L-Tryptophan_C11H12N2O2 in the cytosol. tryptophan synthase (indole) (EC 4.2.1.20), encoded by BIFADO_01209 and BIFADO_01210.